A KEGG organism pathway
Organism: Listeria ivanovii WSLC3009 (Prokaryotes > Bacteria > Bacilli > Listeria)
The steps and any description are KEGG's general ones. This genome's genes are matched to them by orthology.
Only part of this genome's gene assignments is listed here.

Reactions:
Daidzin => Daidzein. Daidzin + H2O <=> Daidzein + beta-D-Glucose (R13051, EC 3.2.1.21). Catalysed by beta-glucosidase: AX25_08375, AX25_09180; beta-glucosidase: AX25_01870.
Genistin => Genistein. Genistin + H2O <=> Genistein + beta-D-Glucose (R13052, EC 3.2.1.21). Catalysed by beta-glucosidase: AX25_08375, AX25_09180; beta-glucosidase: AX25_01870.
Isoquercitrin => Quercetin. Isoquercitrin + H2O <=> Quercetin + beta-D-Glucose (R13065, EC 3.2.1.21). Catalysed by beta-glucosidase: AX25_08375, AX25_09180; beta-glucosidase: AX25_01870.
Naringenin 7-O-beta-D-glucoside => Naringenin. Naringenin 7-O-beta-D-glucoside + H2O <=> Naringenin + beta-D-Glucose (R13081, EC 3.2.1.21). Catalysed by beta-glucosidase: AX25_08375, AX25_09180; beta-glucosidase: AX25_01870.

Name of this pathway: Degradation of flavonoids - Listeria ivanovii WSLC3009
KEGG pathway liw00946
Class: Metabolism > Biosynthesis of other secondary metabolites

Flavonoids are polyphenolic compounds with the C6-C3-C6 skeleton structure. Natural flavonoids, including their O-glycoside and C-glycoside forms, are synthesized as plant secondary metabolites and thus ubiquitously found in foods of plant origin. Because of the potential health benefits of dietary flavonoids, there has been much interest in characterizing the involvement of gut microbiome and identifying key metabolites and their interactions. For example, equol metabolized from soy products is known to have estrogenic activity.
